One subsystem of AGORA2 Streptococcus pneumoniae SP195, a genome-scale metabolic model of Streptococcus pneumoniae SP195, version 2.01: 4 reactions and 2 genes.

1. L-Glutamate 5-Semialdehyde Dehydratase (Spontaneous)
   L-Glutamate 5-semialdehyde → 1-Pyrroline-5-carboxylate + H2O + H+  (cytosol)
   Rhea 28237; KEGG R03314; MetaNetX MNXR99897

2. ornithine carbamoyltransferase, EC 2.1.3.3
   Carbamoyl phosphate + Ornithine ⇌ L-citrulline + H+ + phosphate  (cytosol)
   Genes: 453363.4.1163_21.peg
   MetaNetX MNXR51003

3. Ornithine Decarboxylase, EC 4.1.1.17
   H+ + Ornithine → CO2 + Putrescine  (cytosol)
   Rhea 22967; KEGG R00670; MetaNetX MNXR102209

4. Spermidine Synthase, EC 2.5.1.16
   S-Adenosylmethioninamine + Putrescine → 5-Methylthioadenosine + H+ + Spermidine  (cytosol)
   Genes: SP195_RS14230
   KEGG R01920; MetaNetX MNXR95860

Genes: 453363.4.1163_21.peg, SP195_RS14230

Subsystem: Urea cycle